Pathway: Biosynthesis of amino acids - Chryseobacterium sp. POL2
KEGG pathway chrp01230
Organism: Chryseobacterium sp. POL2 (Prokaryotes > Bacteria > Bacteroidota > Chryseobacterium)
Derived from the reference map by orthology, which does not show that the pathway is active here.
Only part of this genome's gene assignments is listed here.
Class: Pathway map

## Glycolysis, core module involving three-carbon compounds (module M00002, complete in this genome)
1. Glycerone phosphate <=> D-Glyceraldehyde 3-phosphate. D-Glyceraldehyde 3-phosphate <=> Glycerone phosphate (R01015, EC 5.3.1.1). Catalysed by triosephosphate isomerase (TIM): G6R40_14265.
2. D-Glyceraldehyde 3-phosphate <=> 3-Phospho-D-glyceroyl phosphate. D-Glyceraldehyde 3-phosphate + Orthophosphate + NAD+ <=> 3-Phospho-D-glyceroyl phosphate + NADH + H+ (R01061, EC 1.2.1.12). Catalysed by glyceraldehyde 3-phosphate dehydrogenase (phosphorylating): gap (G6R40_03820).
3. 3-Phospho-D-glyceroyl phosphate <=> 3-Phospho-D-glycerate. Reaction R01512.
4. 3-Phospho-D-glycerate <=> 2-Phospho-D-glycerate. Reaction R01518.
5. 2-Phospho-D-glycerate <=> Phosphoenolpyruvate. 2-Phospho-D-glycerate <=> Phosphoenolpyruvate + H2O (R00658, EC 4.2.1.11). Catalysed by enolase 1/2/3: eno (G6R40_11235).
6. Phosphoenolpyruvate => Pyruvate. ATP + Pyruvate <=> ADP + Phosphoenolpyruvate (R00200, EC 2.7.1.40). Catalysed by pyruvate kinase: pyk (G6R40_06980).

## Pentose phosphate pathway, non-oxidative phase, fructose-6P => ribose-5P (module M00007, complete in this genome)
1. D-Fructose 6-phosphate + D-Glyceraldehyde 3-phosphate <=> D-Erythrose 4-phosphate + D-Xylulose 5-phosphate (R01067, EC 2.2.1.1). Catalysed by transketolase: G6R40_13155.
2. D-Erythrose 4-phosphate + D-Fructose 6-phosphate <=> Sedoheptulose 7-phosphate + D-Glyceraldehyde 3-phosphate. Sedoheptulose 7-phosphate + D-Glyceraldehyde 3-phosphate <=> D-Erythrose 4-phosphate + D-Fructose 6-phosphate (R08575, EC 2.2.1.2). Catalysed by transaldolase: fsa (G6R40_00360).
3. Sedoheptulose 7-phosphate + D-Glyceraldehyde 3-phosphate <=> D-Ribose 5-phosphate + D-Xylulose 5-phosphate (R01641, EC 2.2.1.1). Catalysed by transketolase: G6R40_13155.
4. D-Xylulose 5-phosphate <=> D-Ribulose 5-phosphate. Reaction R01529.
5. D-Ribulose 5-phosphate <=> D-Ribose 5-phosphate. D-Ribose 5-phosphate <=> D-Ribulose 5-phosphate (R01056, EC 5.3.1.6). Catalysed by ribose 5-phosphate isomerase B: rpiB (G6R40_10290).

## Formaldehyde assimilation, ribulose monophosphate pathway (module M00345, partly present)
1. D-Ribulose 5-phosphate + Formaldehyde <=> D-arabino-Hex-3-ulose 6-phosphate. Reaction R05338.
2. D-arabino-Hex-3-ulose 6-phosphate <=> D-Fructose 6-phosphate. Reaction R05339.
3. D-Fructose 6-phosphate <=> D-Fructose 1,6-bisphosphate. ATP + D-Fructose 6-phosphate <=> ADP + D-Fructose 1,6-bisphosphate (R00756, EC 2.7.1.11). Catalysed by 6-phosphofructokinase 1: pfkA (G6R40_03815).
4. D-Fructose 1,6-bisphosphate <=> D-Glyceraldehyde 3-phosphate. D-Fructose 1,6-bisphosphate <=> Glycerone phosphate + D-Glyceraldehyde 3-phosphate (R01068, EC 4.1.2.13). Catalysed by fructose-bisphosphate aldolase, class II: fbaA (G6R40_10110).

## Further reactions
(2S,4S)-4-Hydroxy-2,3,4,5-tetrahydrodipicolinate => 2,3,4,5-Tetrahydrodipicolinate. 2,3,4,5-Tetrahydrodipicolinate + NAD+ + H2O <=> (2S,4S)-4-Hydroxy-2,3,4,5-tetrahydrodipicolinate + NADH + H+ (R04198, EC 1.17.1.8). Catalysed by 4-hydroxy-tetrahydrodipicolinate reductase: dapB (G6R40_13320).
(2S,4S)-4-Hydroxy-2,3,4,5-tetrahydrodipicolinate => 2,3,4,5-Tetrahydrodipicolinate. 2,3,4,5-Tetrahydrodipicolinate + NADP+ + H2O <=> (2S,4S)-4-Hydroxy-2,3,4,5-tetrahydrodipicolinate + NADPH + H+ (R04199, EC 1.17.1.8). Catalysed by 4-hydroxy-tetrahydrodipicolinate reductase: dapB.
meso-2,6-Diaminoheptanedioate => L-Lysine. meso-2,6-Diaminoheptanedioate <=> L-Lysine + CO2 (R00451, EC 4.1.1.20). Catalysed by diaminopimelate decarboxylase: lysA (G6R40_10470).
N-Succinyl-2-L-amino-6-oxoheptanedioate => N-Succinyl-LL-2,6-diaminoheptanedioate. N-Succinyl-LL-2,6-diaminoheptanedioate + 2-Oxoglutarate <=> N-Succinyl-2-L-amino-6-oxoheptanedioate + L-Glutamate (R04475, EC 2.6.1.17). Catalysed by acetylornithine/N-succinyldiaminopimelate aminotransferase: G6R40_06135.
N-Acetyl-L-glutamate => N-Acetyl-L-glutamate 5-phosphate. ATP + N-Acetyl-L-glutamate <=> ADP + N-Acetyl-L-glutamate 5-phosphate (R02649, EC 2.7.2.8). Catalysed by acetylglutamate kinase: argB (G6R40_05035).
N-Acetyl-L-glutamate 5-semialdehyde => N-Acetylornithine. N-Acetylornithine + 2-Oxoglutarate <=> N-Acetyl-L-glutamate 5-semialdehyde + L-Glutamate (R02283, EC 2.6.1.11). Catalysed by acetylornithine/N-succinyldiaminopimelate aminotransferase: G6R40_06135.
N-(L-Arginino)succinate => L-Arginine + Fumarate. N-(L-Arginino)succinate <=> Fumarate + L-Arginine (R01086, EC 4.3.2.1). Catalysed by argininosuccinate lyase: argH (G6R40_05025).
2-Dehydro-3-deoxy-D-arabino-heptonate 7-phosphate => 3-Dehydroquinate. 2-Dehydro-3-deoxy-D-arabino-heptonate 7-phosphate <=> 3-Dehydroquinate + Orthophosphate (R03083, EC 4.2.3.4). Catalysed by 3-dehydroquinate synthase: aroB (G6R40_04760).
3-Dehydroquinate => 3-Dehydroshikimate. 3-Dehydroquinate <=> 3-Dehydroshikimate + H2O (R03084, EC 4.2.1.10). Catalysed by 3-dehydroquinate dehydratase II: aroQ (G6R40_08760).
5-O-(1-Carboxyvinyl)-3-phosphoshikimate => Chorismate. 5-O-(1-Carboxyvinyl)-3-phosphoshikimate <=> Chorismate + Orthophosphate (R01714, EC 4.2.3.5). Catalysed by chorismate synthase: aroC (G6R40_08980).
3-Phosphonooxypyruvate <=> O-Phospho-L-serine. O-Phospho-L-serine + 2-Oxoglutarate <=> 3-Phosphonooxypyruvate + L-Glutamate (R04173, EC 2.6.1.52). Catalysed by phosphoserine aminotransferase: serC (G6R40_14465).
Prephenate => Phenylpyruvate. Prephenate <=> Phenylpyruvate + H2O + CO2 (R01373, EC 4.2.1.51). Catalysed by prephenate dehydratase: pheA (G6R40_04675).
Citrate <=> Isocitrate (R01324, EC 4.2.1.3). Catalysed by aconitate hydratase 2 / 2-methylisocitrate dehydratase: G6R40_11750.
L-Arogenate => L-Phenylalanine. L-Arogenate <=> L-Phenylalanine + H2O + CO2 (R00691, EC 4.2.1.51). Catalysed by prephenate dehydratase: pheA.
L-Serine => O-Acetyl-L-serine. L-Serine + Acetyl-CoA <=> O-Acetyl-L-serine + CoA (R00586, EC 2.3.1.30). Catalysed by serine O-acetyltransferase: G6R40_11000.
L-Aspartate => L-Asparagine. ATP + L-Aspartate + L-Glutamine + H2O <=> AMP + Diphosphate + L-Asparagine + L-Glutamate (R00578, EC 6.3.5.4). Catalysed by asparagine synthase (glutamine-hydrolysing): asnB (G6R40_13190).

## Modules complete in this genome
Citrate cycle, first carbon oxidation, oxaloacetate => 2-oxoglutarate (M00010)
Glycolysis, core module involving three-carbon compounds (M00002)
Pentose phosphate pathway, non-oxidative phase, fructose-6P => ribose-5P (M00007)
